A KEGG organism pathway
Organism: Candidate division TM6 bacterium GW2011_GWF2_28_16 (Prokaryotes > Bacteria > Bacteria incertae sedis > Bacteria candidate phyla)
Derived from the reference map by orthology, which does not show that the pathway is active here.
Only part of this genome's gene assignments is listed here.

[Genes]
  US01_C0001G0066: acetyl-CoA acetyltransferase, acetyl-CoA C-acetyltransferase [K00626; EC 2.3.1.9]
  dnaA (US01_C0001G0031): chromosomal replication initiator protein [K02313]
  US01_C0001G0364: histidine kinase [K07652; EC 2.7.13.3]

The pathway described above: Two-component system - Candidate division TM6 bacterium GW2011_GWF2_28_16
KEGG pathway tmg02020
Class: Environmental Information Processing > Signal transduction
